Pathway: 2-Oxocarboxylic acid metabolism - Brevundimonas staleyi
KEGG pathway bsta01210
Organism: Brevundimonas staleyi (Prokaryotes > Bacteria > Alphaproteobacteria > Brevundimonas)
Derived from the reference map by orthology, which does not show that the pathway is active here.
Class: Pathway map

## Citrate cycle, first carbon oxidation, oxaloacetate => 2-oxoglutarate (module M00010, complete in this genome)
(1) Oxaloacetate + Acetyl-CoA => Citrate. Citrate + CoA <=> Acetyl-CoA + H2O + Oxaloacetate (R00351, EC 2.3.3.1). Catalysed by citrate synthase: gltA (ACETK8_11565), ACETK8_18095.
(2) Citrate => Isocitrate. Citrate <=> cis-Aconitate + H2O (R01325, EC 4.2.1.3). Catalysed by aconitate hydratase A / 2-methylisocitrate dehydratase: acnA (ACETK8_19815). Then: Isocitrate <=> cis-Aconitate + H2O (R01900, EC 4.2.1.3). Catalysed by aconitate hydratase A / 2-methylisocitrate dehydratase: acnA. Alternatively: Citrate <=> Isocitrate (R01324, EC 4.2.1.3). Catalysed by aconitate hydratase A / 2-methylisocitrate dehydratase: acnA.
(3) Isocitrate => 2-Oxoglutarate. Isocitrate + NADP+ <=> Oxalosuccinate + NADPH + H+ (R01899, EC 1.1.1.42). Catalysed by isocitrate dehydrogenase: ACETK8_05895. Then: Oxalosuccinate <=> 2-Oxoglutarate + CO2 (R00268, EC 1.1.1.42). Catalysed by isocitrate dehydrogenase: ACETK8_05895. Alternatively: Isocitrate + NADP+ <=> 2-Oxoglutarate + CO2 + NADPH + H+ (R00267, EC 1.1.1.42). Catalysed by isocitrate dehydrogenase: ACETK8_05895.

## Ornithine biosynthesis, glutamate => ornithine (module M00028, complete in this genome)
(1) L-Glutamate => N-Acetyl-L-glutamate. Acetyl-CoA + L-Glutamate <=> CoA + N-Acetyl-L-glutamate (R00259, EC 2.3.1.1). Catalysed by glutamate N-acetyltransferase / amino-acid N-acetyltransferase: argJ (ACETK8_02950).
(2) N-Acetyl-L-glutamate => N-Acetyl-L-glutamate 5-phosphate. ATP + N-Acetyl-L-glutamate <=> ADP + N-Acetyl-L-glutamate 5-phosphate (R02649, EC 2.7.2.8). Catalysed by acetylglutamate kinase: argB (ACETK8_19455).
(3) N-Acetyl-L-glutamate 5-phosphate => N-Acetyl-L-glutamate 5-semialdehyde. N-Acetyl-L-glutamate 5-semialdehyde + Orthophosphate + NADP+ <=> N-Acetyl-L-glutamate 5-phosphate + NADPH + H+ (R03443, EC 1.2.1.38). Catalysed by N-acetyl-gamma-glutamyl-phosphate reductase: argC (ACETK8_11095).
(4) N-Acetyl-L-glutamate 5-semialdehyde => N-Acetylornithine. N-Acetylornithine + 2-Oxoglutarate <=> N-Acetyl-L-glutamate 5-semialdehyde + L-Glutamate (R02283, EC 2.6.1.11). Catalysed by acetylornithine/N-succinyldiaminopimelate aminotransferase: ACETK8_19600.
(5) N-Acetylornithine => L-Ornithine. N-Acetylornithine + L-Glutamate <=> L-Ornithine + N-Acetyl-L-glutamate (R02282, EC 2.3.1.35). Catalysed by glutamate N-acetyltransferase / amino-acid N-acetyltransferase: argJ.

## Leucine biosynthesis, 2-oxoisovalerate => 2-oxoisocaproate (module M00432, complete in this genome)
(1) 3-Methyl-2-oxobutanoic acid + Acetyl-CoA => alpha-Isopropylmalate. alpha-Isopropylmalate + CoA <=> Acetyl-CoA + 3-Methyl-2-oxobutanoic acid + H2O (R01213, EC 2.3.3.13). Catalysed by 2-isopropylmalate synthase: ACETK8_17840, leuA (ACETK8_19820).
(2) alpha-Isopropylmalate => (2R,3S)-3-Isopropylmalate. alpha-Isopropylmalate <=> 2-Isopropylmaleate + H2O (R03968, EC 4.2.1.33). Catalysed by 3-isopropylmalate/(R)-2-methylmalate dehydratase large subunit: leuC (ACETK8_17835); 3-isopropylmalate/(R)-2-methylmalate dehydratase small subunit: leuD (ACETK8_17830). Then: (2R,3S)-3-Isopropylmalate <=> 2-Isopropylmaleate + H2O (R04001, EC 4.2.1.33). Catalysed by 3-isopropylmalate/(R)-2-methylmalate dehydratase large subunit: leuC; 3-isopropylmalate/(R)-2-methylmalate dehydratase small subunit: leuD.
(3) (2R,3S)-3-Isopropylmalate => 4-Methyl-2-oxopentanoate. (2R,3S)-3-Isopropylmalate + NAD+ <=> (2S)-2-Isopropyl-3-oxosuccinate + NADH + H+ (R04426, EC 1.1.1.85). Catalysed by 3-isopropylmalate dehydrogenase: leuB (ACETK8_17825). Then: 4-Methyl-2-oxopentanoate + CO2 <=> (2S)-2-Isopropyl-3-oxosuccinate (R01652). Non-enzymatic.

## Valine/isoleucine biosynthesis, pyruvate => valine / 2-oxobutanoate => isoleucine (module M00019, partly present)
(1) Pyruvate => (S)-2-Acetolactate. (S)-2-Acetolactate + CO2 <=> 2 Pyruvate (R00226, EC 2.2.1.6). Catalysed by acetolactate synthase I/II/III large subunit: ACETK8_04405, ilvG (ACETK8_17850).
(2) (S)-2-Acetolactate <=> 3-Hydroxy-3-methyl-2-oxobutanoic acid (R05071, EC 1.1.1.86). Catalysed by ketol-acid reductoisomerase: ilvC (ACETK8_09975), ilvC (ACETK8_17855).
(3) 3-Hydroxy-3-methyl-2-oxobutanoic acid => (R)-2,3-Dihydroxy-3-methylbutanoate. (R)-2,3-Dihydroxy-3-methylbutanoate + NADP+ <=> 3-Hydroxy-3-methyl-2-oxobutanoic acid + NADPH + H+ (R04440, EC 1.1.1.86). Catalysed by ketol-acid reductoisomerase: ilvC.
  Alternative to steps 2-3: (S)-2-Acetolactate => (R)-2,3-Dihydroxy-3-methylbutanoate. (R)-2,3-Dihydroxy-3-methylbutanoate + NADP+ <=> (S)-2-Acetolactate + NADPH + H+ (R04439, EC 1.1.1.86). Catalysed by ketol-acid reductoisomerase: ilvC.
(4) (R)-2,3-Dihydroxy-3-methylbutanoate => 3-Methyl-2-oxobutanoic acid. (R)-2,3-Dihydroxy-3-methylbutanoate <=> 3-Methyl-2-oxobutanoic acid + H2O (R04441, EC 4.2.1.9). Catalysed by dihydroxy-acid dehydratase: ACETK8_17860.
(5) 3-Methyl-2-oxobutanoic acid <=> L-Valine. L-Valine + 2-Oxoglutarate <=> 3-Methyl-2-oxobutanoic acid + L-Glutamate (R01214, EC 2.6.1.42). Catalysed by branched-chain amino acid aminotransferase: ACETK8_06515.
(6) New starting compound: 2-Oxobutanoate => (S)-2-Aceto-2-hydroxybutanoate. Pyruvate + 2-Oxobutanoate <=> (S)-2-Aceto-2-hydroxybutanoate + CO2 (R08648, EC 2.2.1.6). Catalysed by acetolactate synthase I/II/III large subunit: ACETK8_04405, ilvG.
(7) (S)-2-Aceto-2-hydroxybutanoate <=> (R)-3-Hydroxy-3-methyl-2-oxopentanoate (R05069, EC 1.1.1.86). Catalysed by ketol-acid reductoisomerase: ilvC.
(8) (R)-3-Hydroxy-3-methyl-2-oxopentanoate => (R)-2,3-Dihydroxy-3-methylpentanoate. (R)-2,3-Dihydroxy-3-methylpentanoate + NADP+ <=> (R)-3-Hydroxy-3-methyl-2-oxopentanoate + NADPH + H+ (R05068, EC 1.1.1.86). Catalysed by ketol-acid reductoisomerase: ilvC.
(9) (R)-2,3-Dihydroxy-3-methylpentanoate => (S)-3-Methyl-2-oxopentanoic acid. (R)-2,3-Dihydroxy-3-methylpentanoate <=> (S)-3-Methyl-2-oxopentanoic acid + H2O (R05070, EC 4.2.1.9). Catalysed by dihydroxy-acid dehydratase: ACETK8_17860.
(10) (S)-3-Methyl-2-oxopentanoic acid <=> L-Isoleucine. L-Isoleucine + 2-Oxoglutarate <=> (S)-3-Methyl-2-oxopentanoic acid + L-Glutamate (R02199, EC 2.6.1.42). Catalysed by branched-chain amino acid aminotransferase: ACETK8_06515.

## Isoleucine biosynthesis, pyruvate => 2-oxobutanoate (module M00535, partly present)
(1) Pyruvate => (R)-2-Methylmalate. Reaction R07399. No gene is listed for this step.
(2) (R)-2-Methylmalate => 2-Methylmaleate. (R)-2-Methylmalate <=> 2-Methylmaleate + H2O (R03896, EC 4.2.1.35). Catalysed by 3-isopropylmalate/(R)-2-methylmalate dehydratase large subunit: leuC; 3-isopropylmalate/(R)-2-methylmalate dehydratase small subunit: leuD.
(3) 2-Methylmaleate => D-erythro-3-Methylmalate. 2-Methylmaleate + H2O <=> D-erythro-3-Methylmalate (R03898, EC 4.2.1.35). Catalysed by 3-isopropylmalate/(R)-2-methylmalate dehydratase large subunit: leuC; 3-isopropylmalate/(R)-2-methylmalate dehydratase small subunit: leuD.
(4) D-erythro-3-Methylmalate => 2-Oxobutanoate. 2-Oxobutanoate + CO2 + NADH + H+ <=> D-erythro-3-Methylmalate + NAD+ (R00994, EC 1.1.1.85). Catalysed by 3-isopropylmalate dehydrogenase: leuB.

## Further reactions
  L-Aspartate => 4-Phospho-L-aspartate. ATP + L-Aspartate <=> ADP + 4-Phospho-L-aspartate (R00480, EC 2.7.2.4). Catalysed by aspartate kinase: ACETK8_01535.
  4-Phospho-L-aspartate => L-Aspartate 4-semialdehyde. L-Aspartate 4-semialdehyde + Orthophosphate + NADP+ <=> 4-Phospho-L-aspartate + NADPH + H+ (R02291, EC 1.2.1.11). Catalysed by aspartate-semialdehyde dehydrogenase: ACETK8_01605.
  Links 2-Oxoglutarate + L-Phenylalanine and L-Glutamate + Phenylpyruvate. L-Phenylalanine + 2-Oxoglutarate <=> Phenylpyruvate + L-Glutamate (R00694, EC 2.6.1.1). Catalysed by aspartate aminotransferase: ACETK8_07420.
  Links 2-Oxoglutarate + L-Tyrosine and L-Glutamate + 3-(4-Hydroxyphenyl)pyruvate. L-Tyrosine + 2-Oxoglutarate <=> 3-(4-Hydroxyphenyl)pyruvate + L-Glutamate (R00734, EC 2.6.1.1). Catalysed by aspartate aminotransferase: ACETK8_07420.
  2-Oxoglutarate => Succinyl-CoA. 2-Oxoglutarate + CoA + NAD+ <=> Succinyl-CoA + CO2 + NADH + H+ (R08549, EC 1.2.1.105). Catalysed by 2-oxoglutarate dehydrogenase E1 component: ACETK8_03100; dihydrolipoyl dehydrogenase: lpdA (ACETK8_00580), lpdA (ACETK8_03500), lpdA (ACETK8_11445), lpdA (ACETK8_13475); 2-oxoglutarate dehydrogenase E2 component (dihydrolipoamide succinyltransferase): odhB (ACETK8_03105).
  2-Oxoadipate => Glutaryl-CoA. 2-Oxoadipate + CoA + NAD+ <=> Glutaryl-CoA + CO2 + NADH + H+ (R01933, EC 1.2.1.-). Catalysed by dihydrolipoyl dehydrogenase: lpdA; 2-oxoglutarate dehydrogenase E2 component (dihydrolipoamide succinyltransferase): odhB.
  Pyruvate => Acetyl-CoA. Pyruvate + CoA + NAD+ <=> Acetyl-CoA + CO2 + NADH + H+ (R00209, EC 1.2.1.104). Catalysed by pyruvate dehydrogenase E1 component subunit alpha: pdhA (ACETK8_11410); pyruvate dehydrogenase E1 component subunit beta: ACETK8_11415; dihydrolipoyl dehydrogenase: lpdA; pyruvate dehydrogenase E2 component (dihydrolipoyllysine-residue acetyltransferase): ACETK8_11430.
  3-Methyl-2-oxobutanoic acid => 2-Methylpropanoyl-CoA. 3-Methyl-2-oxobutanoic acid + CoA + NAD+ <=> 2-Methylpropanoyl-CoA + CO2 + NADH + H+ (R01210, EC 1.2.1.25). Catalysed by 2-oxoisovalerate dehydrogenase E1 component subunit alpha: ACETK8_03520; 2-oxoisovalerate dehydrogenase E1 component subunit beta: ACETK8_03515; dihydrolipoyl dehydrogenase: lpdA; 2-oxoisovalerate dehydrogenase E2 component (dihydrolipoyl transacylase): ACETK8_03510.
  2-Oxobutanoate <=> (S)-2-Aminobutanoate. (S)-2-Aminobutanoate + 2-Oxoglutarate <=> 2-Oxobutanoate + L-Glutamate (R10991, EC 2.6.1.42). Catalysed by branched-chain amino acid aminotransferase: ACETK8_06515.
  (S)-3-Methyl-2-oxopentanoic acid => (S)-2-Methylbutanoyl-CoA. (S)-3-Methyl-2-oxopentanoic acid + CoA + NAD+ <=> (S)-2-Methylbutanoyl-CoA + CO2 + NADH + H+ (R03171, EC 1.2.1.25). Catalysed by 2-oxoisovalerate dehydrogenase E1 component subunit alpha: ACETK8_03520; 2-oxoisovalerate dehydrogenase E1 component subunit beta: ACETK8_03515; dihydrolipoyl dehydrogenase: lpdA; 2-oxoisovalerate dehydrogenase E2 component (dihydrolipoyl transacylase): ACETK8_03510.
  Oxaloacetate <=> L-Aspartate. L-Aspartate + 2-Oxoglutarate <=> Oxaloacetate + L-Glutamate (R00355, EC 2.6.1.1). Catalysed by aspartate aminotransferase: ACETK8_07420.
  alpha-Isopropylmalate => (2R,3S)-3-Isopropylmalate. (2R,3S)-3-Isopropylmalate <=> alpha-Isopropylmalate (R10170, EC 4.2.1.33). Catalysed by 3-isopropylmalate/(R)-2-methylmalate dehydratase large subunit: leuC; 3-isopropylmalate/(R)-2-methylmalate dehydratase small subunit: leuD.
  (2R,3S)-3-Isopropylmalate => 4-Methyl-2-oxopentanoate. (2R,3S)-3-Isopropylmalate + NAD+ <=> 4-Methyl-2-oxopentanoate + CO2 + NADH + H+ (R10052, EC 1.1.1.85). Catalysed by 3-isopropylmalate dehydrogenase: leuB.
  4-Methyl-2-oxopentanoate <=> L-Leucine. L-Leucine + 2-Oxoglutarate <=> 4-Methyl-2-oxopentanoate + L-Glutamate (R01090, EC 2.6.1.42). Catalysed by branched-chain amino acid aminotransferase: ACETK8_06515.
  4-Methyl-2-oxopentanoate => 3-Methylbutanoyl-CoA. 4-Methyl-2-oxopentanoate + CoA + NAD+ <=> 3-Methylbutanoyl-CoA + CO2 + NADH + H+ (R01651, EC 1.2.1.25). Catalysed by 2-oxoisovalerate dehydrogenase E1 component subunit alpha: ACETK8_03520; 2-oxoisovalerate dehydrogenase E1 component subunit beta: ACETK8_03515; dihydrolipoyl dehydrogenase: lpdA; 2-oxoisovalerate dehydrogenase E2 component (dihydrolipoyl transacylase): ACETK8_03510.
  2-(2'-Methylthio)ethylmalic acid <=> 3-(2'-Methylthio)ethylmalic acid (R08620, EC 4.2.1.170). Catalysed by 3-isopropylmalate/(R)-2-methylmalate dehydratase large subunit: leuC.
  Links 2-Oxo-5-methylthiopentanoic acid and Homomethionine. 2-Oxo-5-methylthiopentanoic acid + L-Amino acid <=> Homomethionine + 2-Oxo acid (R08622, EC 2.6.1.-). Catalysed by branched-chain amino acid aminotransferase: ACETK8_06515.
  2-(3'-Methylthio)propylmalic acid <=> 3-(3'-Methylthio)propylmalic acid (R08624, EC 4.2.1.170). Catalysed by 3-isopropylmalate/(R)-2-methylmalate dehydratase large subunit: leuC.
  Links 2-Oxo-6-methylthiohexanoic acid and Dihomomethionine. 2-Oxo-6-methylthiohexanoic acid + L-Amino acid <=> Dihomomethionine + 2-Oxo acid (R08626, EC 2.6.1.-). Catalysed by branched-chain amino acid aminotransferase: ACETK8_06515.
  2-(4'-Methylthio)butylmalic acid <=> 3-(4'-Methylthio)butylmalic acid (R08628, EC 4.2.1.170). Catalysed by 3-isopropylmalate/(R)-2-methylmalate dehydratase large subunit: leuC.
  2-(5'-Methylthio)pentylmalic acid <=> 3-(5'-Methylthio)pentylmalic acid (R08634, EC 4.2.1.170). Catalysed by 3-isopropylmalate/(R)-2-methylmalate dehydratase large subunit: leuC.
  2-(6'-Methylthio)hexylmalic acid <=> 3-(6'-Methylthio)hexylmalic acid (R08641, EC 4.2.1.170). Catalysed by 3-isopropylmalate/(R)-2-methylmalate dehydratase large subunit: leuC.
  2-(7'-Methylthio)heptylmalic acid <=> 3-(7'-Methylthio)heptylmalic acid (R08645, EC 4.2.1.170). Catalysed by 3-isopropylmalate/(R)-2-methylmalate dehydratase large subunit: leuC.

## Modules complete in this genome
  Ornithine biosynthesis, glutamate => ornithine (M00028)
  Citrate cycle, first carbon oxidation, oxaloacetate => 2-oxoglutarate (M00010)
  Citrate cycle, second carbon oxidation, 2-oxoglutarate => oxaloacetate (M00011)
  Leucine biosynthesis, 2-oxoisovalerate => 2-oxoisocaproate (M00432)
  Pyruvate oxidation, pyruvate => acetyl-CoA (M00307)
